Citrobacter_youngae_Metacyc (JunGeng/Microbiota-D3): 8-amino-7-oxononanoate biosynthesis I
Organism: Citrobacter youngae
10 reactions and 8 genes.

1. 3-oxo-glutaryl-[acp] methyl ester reductase, EC 1.1.1.100
   3-Ketoglutaryl-ACP-methyl-ester + NADPH + H+ → 3-Hydroxyglutaryl-ACP-methyl-ester + NADP+  (system)
   Genes: fabG or QRZ63_RS21315

2. 3-hydroxyglutaryl-[acp] methyl ester dehydratase, EC 4.2.1.59
   3-Hydroxyglutaryl-ACP-methyl-ester → Enoylglutaryl-ACP-methyl-esters + H2O  (system)
   Genes: fabZ

3. enoylglutaryl-[acp] methyl ester reductase, EC 1.3.1.9
   Enoylglutaryl-ACP-methyl-esters + NADH + H+ → Glutaryl-ACP-methyl-esters + NAD+  (system)
   Genes: fabI

4. 3-oxo-pimeloyl-[acp] methyl ester synthase, EC 2.3.1.179, 2.3.1.41
   Glutaryl-ACP-methyl-esters + Malonyl-acyl-carrierprotein- + H+ → 3-Ketopimeloyl-ACP-methyl-esters + Acyl carrier protein + CO2  (system)
   Genes: WP_124021817.1

5. 3-oxo-pimeloyl-[acp] methyl ester reductase, EC 1.1.1.100
   3-Ketopimeloyl-ACP-methyl-esters + NADPH + H+ → 3-hydroxypimeloyl-ACP-methyl-esters + NADP+  (system)
   Genes: fabG or QRZ63_RS21315

6. 3-hydroxypimeloyl-[acp] methyl ester dehydratase, EC 4.2.1.59
   3-hydroxypimeloyl-ACP-methyl-esters → Enoylpimeloyl-ACP-methyl-esters + H2O  (system)
   Genes: fabZ

7. enoylpimeloyl-[acp] methyl ester reductase, EC 1.3.1.9
   Enoylpimeloyl-ACP-methyl-esters + NADH + H+ → NAD+ + O-[S-(6-methoxycarbonylhexanoyl)pantetheine-4'-phosphoryl]-L-serine(1-) residue  (system)
   Genes: fabI

8. pimeloyl-[acp] methyl ester esterase;pimeloyl-[acyl-carrier protein] methyl ester esterase;pimelyl-[acyl-carrier protein] methyl ester esterase, EC 3.1.1.85
   O-[S-(6-methoxycarbonylhexanoyl)pantetheine-4'-phosphoryl]-L-serine(1-) residue + H2O → methanol + H+ + 7-Hydroxy-7-oxoheptanoyl-[acyl-carrier protein]  (system)
   Genes: WP_101742599.1

9. 8-amino-7-oxononanoate synthase, EC 2.3.1.47
   L-alanine + H+ + 7-Hydroxy-7-oxoheptanoyl-[acyl-carrier protein] → 8-amino-7-oxononanoate + Acyl carrier protein + CO2  (system)
   Genes: WP_124021266.1

10. malonyl-CoA methyltransferase, EC 2.1.1.197
   Malonyl-acyl-carrierprotein- + S-Adenosyl-L-methionine → S-adenosyl-L-homocysteine + Malonyl-acp-methyl-ester  (system)
   Genes: WP_116361006.1